A KEGG organism pathway
Organism: Leptolyngbya sp. PCC 7376 (Prokaryotes > Bacteria > Cyanobacteriota > Picosynechococcus)
Projected from a reference pathway through KEGG orthologs, so not all of it need apply to this organism.

## Reactions
- L-Selenocysteine => L-Alanine + Hydrogen selenide. L-Selenocysteine + Reduced acceptor <=> Hydrogen selenide + L-Alanine + Acceptor (R03599, EC 4.4.1.16). Catalysed by cysteine desulfurase / selenocysteine lyase: Lepto7376_0164.
- Hydrogen selenide => Selenophosphoric acid. ATP + Hydrogen selenide + H2O <=> AMP + Selenophosphoric acid + Orthophosphate (R03595, EC 2.7.9.3). Catalysed by selenide, water dikinase: Lepto7376_0714.
- Selenate => Adenylyl selenate. ATP + Selenate <=> Diphosphate + Adenylyl selenate (R04929, EC 2.7.7.4). Catalysed by sulfate adenylyltransferase: Lepto7376_1987.
- L-Selenocysteine => L-Selenocystathionine. O-Phosphorylhomoserine + L-Selenocysteine <=> L-Selenocystathionine + Orthophosphate (R04944, EC 2.5.1.48). Catalysed by cystathionine gamma-synthase: Lepto7376_3470.
- Selenohomocysteine => L-Selenomethionine. Selenohomocysteine + 5-Methyltetrahydropteroyltri-L-glutamate <=> L-Selenomethionine + Tetrahydropteroyltri-L-glutamate (R09365, EC 2.1.1.13, 2.1.1.14). Catalysed by 5-methyltetrahydrofolate--homocysteine methyltransferase: Lepto7376_2277; 5-methyltetrahydropteroyltriglutamate--homocysteine methyltransferase: Lepto7376_4368.
- L-Selenomethionine => Selenomethionyl-tRNA(Met). ATP + L-Selenomethionine + tRNA(Met) <=> AMP + Diphosphate + Selenomethionyl-tRNA(Met) (R04773, EC 6.1.1.10). Catalysed by methionyl-tRNA synthetase: Lepto7376_2397.
- L-Selenocysteine => L-Selenocystathionine. O-Succinyl-L-homoserine + L-Selenocysteine <=> L-Selenocystathionine + Succinate (R04946, EC 2.5.1.48). Catalysed by cystathionine gamma-synthase: Lepto7376_3470.
- Selenite => Hydrogen selenide. Hydrogen selenide + 3 NADP+ + 3 H2O <=> Selenite + 3 NADPH + 5 H+ (R03596, EC 1.8.1.9). Catalysed by thioredoxin reductase (NADPH): Lepto7376_2334, Lepto7376_3836, Lepto7376_4110.
- Methylselenic acid => Methaneselenol. 2 NADPH + 2 H+ + Methylselenic acid <=> 2 NADP+ + 2 H2O + Methaneselenol (R09372, EC 1.8.1.9). Catalysed by thioredoxin reductase (NADPH): Lepto7376_2334, Lepto7376_3836, Lepto7376_4110.

Name of this pathway: Selenocompound metabolism - Leptolyngbya sp. PCC 7376
KEGG pathway lep00450
Class: Metabolism > Metabolism of other amino acids
